RNA degradation - Chlamydia trachomatis RC-J/966
KEGG pathway ctmj03018
Organism: Chlamydia trachomatis RC-J/966 (Prokaryotes > Bacteria > Chlamydiota > Chlamydia)
Genes are placed on KEGG's reference pathway by orthology. The organism may not use every step.
Class: Genetic Information Processing > Folding, sorting and degradation

The correct processing, quality control and turnover of cellular RNA molecules are critical to many aspects in the expression of genetic information. In eukaryotes, two major pathways of mRNA decay exist and both pathways are initiated by poly(A) shortening of the mRNA. In the 5' to 3' pathway, this is followed by decapping which then permits the 5' to 3' exonucleolytic degradation of transcripts. In the 3' to 5' pathway, the exosome, a large multisubunit complex, plays a key role. The exosome exists in archaeal cells, too. In bacteria, endoribonuclease E, a key enzyme involved in RNA decay and processing, organizes a protein complex called degradosome. RNase E or R interacts with the phosphate-dependent exoribonuclease polynucleotide phosphorylase, DEAD-box helicases, and additional factors in the RNA-degrading complex.

Genes:
- eno (CTRC966_03085): enolase [K01689; EC 4.2.1.11]
- CTRC966_04500: polynucleotide phosphorylase/polyadenylase [K00962; EC 2.7.7.8]
- CTRC966_02070: exoribonuclease II [K12573; EC 3.1.13.1]
- rho (CTRC966_02595): transcription termination factor Rho [K03628]
- CTRC966_01065: diphosphate--fructose-6-phosphate 1-phosphotransferase [K00850; EC 2.7.1.11]
- dnaK (CTRC966_02065): molecular chaperone DnaK [K04043]
- groEL (CTRC966_00575): chaperonin GroEL [K04077; EC 5.6.1.7]
- CTRC966_03720: polyA polymerase [K00970; EC 2.7.7.19]
- CTRC966_02140: polyA polymerase [K00970; EC 2.7.7.19]
